Sulfur cycle - Actinomadura madurae
KEGG pathway amaz01320
Organism: Actinomadura madurae (Prokaryotes > Bacteria > Actinomycetota > Actinomadura)
The steps and any description are KEGG's general ones. This genome's genes are matched to them by orthology.
Class: Pathway map

Assimilatory sulfate reduction, sulfate => H2S (module M00176, partly present):
1) Sulfate => Adenylyl sulfate. ATP + Sulfate <=> Diphosphate + Adenylyl sulfate (R00529, EC 2.7.7.4). Catalysed by sulfate adenylyltransferase subunit 1: LUW76_16815; sulfate adenylyltransferase subunit 2: cysD (LUW76_16820); sulfate adenylyltransferase: cysC (LUW76_16740).
2) Adenylyl sulfate => 3'-Phosphoadenylyl sulfate. Reaction R00509. No gene is listed for this step.
3) 3'-Phosphoadenylyl sulfate => Sulfite. Thioredoxin + 3'-Phosphoadenylyl sulfate <=> Thioredoxin disulfide + Sulfite + Adenosine 3',5'-bisphosphate (R02021, EC 1.8.4.8). Catalysed by phosphoadenosine phosphosulfate reductase: LUW76_09490.
4) Sulfite => Hydrogen sulfide. Hydrogen sulfide + 6 Oxidized ferredoxin + 3 H2O <=> Sulfite + 6 Reduced ferredoxin + 6 H+ (R00859, EC 1.8.7.1). Catalysed by sulfite reductase (ferredoxin): LUW76_09480.

Further reactions:
  Hydrogen sulfide => L-Cysteine. O-Acetyl-L-serine + Hydrogen sulfide <=> L-Cysteine + Acetate (R00897, EC 2.5.1.47). Catalysed by cysteine synthase: LUW76_35445.

Other genes on the map:
  LUW76_05330: DoxX family membrane protein [K16937; EC 1.8.5.2]
  LUW76_09620: DoxX family membrane protein [K16937; EC 1.8.5.2]
  LUW76_09730: DoxX family membrane protein [K16937; EC 1.8.5.2]
  LUW76_45105: DoxX family membrane protein [K16937; EC 1.8.5.2]
